One subsystem of AGORA 1.03 Bacillus atrophaeus ATCC 49822-1, a genome-scale metabolic model of Bacillus atrophaeus ATCC 49822-1: 77 reactions and 44 genes.

1. R07384
   CMP + 2 proton + Plasmenylethanolamine <-> 1-Alkenyl-2-acylglycerol + CDP-ethanolamine(1-)  (cytosol)
   Genes: g.3133.peg.1908

2. CDP-glycerol polyglycerophosphate glycerophosphotransferase
   N-Acetyl-beta-D-mannosaminyl-1,4-N-acetyl-D- glucosaminyldiphosphoundecaprenol + 45 CDPglycerol <-> 45 CMP + 45 proton + Prenol-45n teichoic acid  (cytosol)
   Genes: g.3133.peg.3880 and (g.3133.peg.2411 or g.3133.peg.2532 or g.3133.peg.3361 or g.3133.peg.3273)

3. D-alanine-polyphosphoribitol ligase
   45 D-alanine + 45 ATP + Prenol-45n teichoic acid -> 45 AMP + 45 Water + 45 Diphosphate + Prenol-45n teichoic acid-alanine substituted  (cytosol)
   Genes: g.3133.peg.865 and g.3133.peg.39 and g.3133.peg.987 and g.3133.peg.512

4. Teichoic acid D-alanine substituted export
   Peptidoglycan polymer (n-1 subunits) + Prenol-45n teichoic acid-alanine substituted <-> glycerol teichoic acid (n=45), linked, D-ala substituted + Undecaprenyl phosphate  (cytosol)
   Genes: (g.3133.peg.2433 or g.3133.peg.3201) and (g.3133.peg.2110 or g.3133.peg.3295)

5. UDP-N-acetylglucosamine:undecaprenylphosphate N-acetylglucosamine -1-phosphate transferase
   UDP-N-acetyl-alpha-D-glucosamine(2-) + Undecaprenyl phosphate -> UMP + Undecaprenyl diphospho N-acetyl-glucosamine  (cytosol)
   Genes: g.3133.peg.3303

6. Minor teichoic acid synthesis (n=30)
   Water + 30 UDP-N-acetyl-D-galactosamine(2-) + 30 UDPglucose <-> minor teichoic acid (acetylgalactosamine glucose phosphate, n=30) + 30 UDP + 30 UMP  (cytosol)
   Genes: unknown gene

7. teichuronic acid n=45 unlinked GalNAc-GlcA repeated
   45 UDP-N-acetyl-D-galactosamine(2-) + 45 UDP-D-glucuronate <-> 45 proton + teichuronic acid (GlcA + GalNac, 45 repeating unit) + 45 UDP + 45 UMP  (cytosol)
   Genes: g.3133.peg.3093 and g.3133.peg.3276 and (g.3133.peg.3202 or g.3133.peg.3158) and g.3133.peg.3074 and g.3133.peg.3827 and g.3133.peg.3138

8. phospho-N-acetylmuramoyl-pentapeptide-transferase (gamma-glutamate), EC 2.7.8.13
   UDP-N-acetylmuramoyl-L-alanyl-gamma-D-glutamyl-L-lysyl-D-alanyl-D-alanine + Undecaprenyl phosphate -> Undecaprenyl-diphospho-N-acetylmuramoyl-L-alanyl-gamma-D-glutamyl-L-lysyl-D-alanyl-D-alanine + UMP  (cytosol)
   Genes: g.3133.peg.1908

9. UDP-N-acetylglucosamine-N-acetylmuramyl-(pentapeptide)pyrophosphoryl-undecaprenol N-acetylglucosamine transferase, EC 2.4.1.227
   Undecaprenyl-diphospho-N-acetylmuramoyl-L-alanyl-gamma-D-glutamyl-L-lysyl-D-alanyl-D-alanine + UDP-N-acetyl-alpha-D-glucosamine(2-) -> proton + Undecaprenyl-diphospho-N-acetylmuramoyl-(N-acetylglucosamine)-L-alanyl-gamma-D-glutamyl-L-lysyl-D-alanyl-D-alanine + UDP  (cytosol)
   Genes: g.3133.peg.1474

10. glutamine synthetase (uaaGgla), EC 6.3.1.2, 6.3.5.-
   ATP + Ammonium + Undecaprenyl-diphospho-N-acetylmuramoyl-(N-acetylglucosamine)-L-alanyl-gamma-D-glutamyl-L-lysyl-D-alanyl-D-alanine -> ADP + proton + hydrogenphosphate + Undecaprenyl-diphospho-N-acetylmuramoyl-(N-acetylglucosamine)-L-alanyl-D-isoglutaminyl-L-lysyl-D-alanyl-D-alanine  (cytosol)
   Genes: g.3133.peg.2104

11. phospho-N-acetylmuramoyl-pentapeptide-transferase (meso-2,6-diaminopimelate), EC 2.7.8.13
   Undecaprenyl phosphate + UDP-N-acetylmuramoyl-L-alanyl-D-glutamyl-meso-2,6-diaminopimeloyl-D-alanyl-D-alanine -> Undecaprenyl-diphospho-N-acetylmuramoyl-L-alanyl-D-glutamyl-meso-2,6-diaminopimeloyl-D-alanyl-D-alanine + UMP  (cytosol)
   Genes: g.3133.peg.1908

12. UDP-N-acetylglucosamine-N-acetylmuramyl-(pentapeptide)pyrophosphoryl-undecaprenol N-acetylglucosamine transferase, EC 2.4.1.227
   UDP-N-acetyl-alpha-D-glucosamine(2-) + Undecaprenyl-diphospho-N-acetylmuramoyl-L-alanyl-D-glutamyl-meso-2,6-diaminopimeloyl-D-alanyl-D-alanine -> proton + Undecaprenyl-diphospho-N-acetylmuramoyl-(N-acetylglucosamine)-L-ala-D-glu-meso-2,6-diaminopimeloyl-D-ala-D-ala + UDP  (cytosol)
   Genes: g.3133.peg.1474

13. glutamine synthetase (uaagmda), EC 6.3.1.2
   ATP + Ammonium + Undecaprenyl-diphospho-N-acetylmuramoyl-(N-acetylglucosamine)-L-ala-D-glu-meso-2,6-diaminopimeloyl-D-ala-D-ala -> ADP + proton + hydrogenphosphate + Undecaprenyl-diphospho-N-acetylmuramoyl-(N-acetylglucosamine)-L-alanyl-D-glutaminyl-meso-2,6-diaminopimeloyl-D-alanyl-D-alanine  (cytosol)
   Genes: g.3133.peg.2104

14. Peptidoglycan subunit synthesis
   Peptidoglycan polymer (n-1 subunits) + proton + Undecaprenyl-diphospho-N-acetylmuramoyl-(N-acetylglucosamine)-L-ala-D-glu-meso-2,6-diaminopimeloyl-D-ala-D-ala -> Peptidoglycan polymer (n subunits) + carbon dioxide + Undecaprenyl diphosphate  (cytosol)
   Genes: g.3133.peg.1451 or g.3133.peg.2531 or g.3133.peg.59

15. undecaprenyl-diphosphatase
   Water + Undecaprenyl diphosphate -> proton + hydrogenphosphate + Undecaprenyl phosphate  (cytosol)
   Genes: g.3133.peg.596

16. Teichoic acid glucose substituted export
   Peptidoglycan polymer (n-1 subunits) + Prenol-45n teichoic acid-glucose substituted <-> glycerol teichoic acid (n=45), linked, glucose substituted + Undecaprenyl phosphate  (cytosol)
   Genes: (g.3133.peg.3201 or g.3133.peg.2433) and (g.3133.peg.2110 or g.3133.peg.3295)

17. Teichoic acid unsubstituted export
   Peptidoglycan polymer (n-1 subunits) + Prenol-45n teichoic acid <-> glycerol teichoic acid (n=45), linked, unsubstituted + Undecaprenyl phosphate  (cytosol)
   Genes: (g.3133.peg.2433 or g.3133.peg.3201) and (g.3133.peg.3295 or g.3133.peg.2110)

18. Polyglycerol-phosphate alpha-glucosyltransferase
   Prenol-45n teichoic acid + 45 UDPglucose <-> 45 proton + Prenol-45n teichoic acid-glucose substituted + 45 UDP  (cytosol)
   Genes: unknown gene

19. Ethanolamine ammonia-lyase, EC 4.3.1.7
   Ethanolamine -> acetaldehyde + Ammonium  (cytosol)
   Genes: g.3133.peg.2810

20. Ethanolamine phosphorylase
   Ethanolamine + hydrogenphosphate -> (2-Aminoethyl)phosphonate + Hydrogen peroxide  (cytosol)
   Genes: g.3133.peg.1436

21. glucosamine-1-phosphate N-acetyltransferase, EC 2.3.1.157, 2.3.1.4
   Acetyl-CoA + D-Glucosamine 1-phosphate -> N-Acetyl-D-glucosamine 1-phosphate + Coenzyme A + proton  (cytosol)
   Genes: 743710.3.peg.4137

22. glutamine synthetase (uaaAgld), EC 6.3.1.2
   ATP + Ammonium + Undecaprenyl-diphospho-N-acetylmuramoyl-(N-acetylglucosamine)-L-alanyl-D-glutamyl-L-lysyl-D-alanyl-D-alanine -> ADP + proton + hydrogenphosphate + Undecaprenyl-diphospho-N-acetylmuramoyl-(N-acetylglucosamine)-L-alanyl-D-glutaminyl-L-lysyl-D-alanyl-D-alanine  (cytosol)
   Genes: g.3133.peg.2104

23. Hexadecanoyl(palmitoyl)-glycerol-3-phosphate O-acyltransferase
   Glycerol 3-phosphate + fa6coa,Iso-C16:0 CoA Isohexadecanoyl-CoA <-> 1-hexadecanoyl-sn-glycerol 3-phosphate + Coenzyme A  (cytosol)
   Genes: g.3133.peg.3690 and (g.3133.peg.1982 or g.3133.peg.1118)

24. isoheptadecanoyl-UDP-glucosyltransferase (monoglucosyl)
   1,2-Diisoheptadecanoyl-sn-glycerol + UDPglucose <-> proton + Monoglucosyl-1,2 diisoheptadecanoylglycerol + UDP  (cytosol)
   Genes: g.3133.peg.1345 or g.3133.peg.1174

25. isoheptadecanoyl-UDP-glucosyltransferase (diglucosyl)
   Monoglucosyl-1,2 diisoheptadecanoylglycerol + UDPglucose <-> Diglucosyl-1,2 diisoheptadecanoylglycerol + proton + UDP  (cytosol)
   Genes: g.3133.peg.1345 or g.3133.peg.1174

26. isoheptadecanoyl-lipoteichoic acid synthesis (n=24), linked, unsubstituted
   24 CDPglycerol + Diglucosyl-1,2 diisoheptadecanoylglycerol <-> 24 CMP + 24 proton + Isoheptadecanoyllipoteichoic acid (n=24), linked, unsubstituted  (cytosol)
   Genes: g.3133.peg.3273 or g.3133.peg.2411 or g.3133.peg.2532 or g.3133.peg.3361

27. Isoheptadecanoyl-lipoteichoic acid synthesis n=24 linked glucose substituted
   Isoheptadecanoyllipoteichoic acid (n=24), linked, unsubstituted + 24 UDPglucose <-> 24 proton + Isoheptadecanoyllipoteichoic acid (n=24), linked, glucose substituted + 24 UDP  (cytosol)
   Genes: unknown gene

28. Isoheptadecanoyl-lipoteichoic acid synthesis n=24 unlinked D-alanine substituted
   24 D-alanine + 24 ATP + Isoheptadecanoyllipoteichoic acid (n=24), linked, unsubstituted -> 24 AMP + 24 Water + Isoheptadecanoyllipoteichoic acid (n=24), linked, D-alanine substituted + 24 Diphosphate  (cytosol)
   Genes: g.3133.peg.512

29. isoheptadecanoyl-lipoteichoic acid synthesis (n=24), linked, N-acetylglucosamine substituted
   Isoheptadecanoyllipoteichoic acid (n=24), linked, unsubstituted + 24 UDP-N-acetyl-alpha-D-glucosamine(2-) <-> 24 proton + Isoheptadecanoyllipoteichoic acid (n=24), linked, N-acetyl-D-glucosamine + 24 UDP  (cytosol)
   Genes: g.3133.peg.3303

30. isopentadecanoyl-UDP-glucosyltransferase (monoglucosyl)
   1,2-Diisopentadecanoyl-sn-glycerol + UDPglucose <-> proton + Monoglucosyl-1,2 diisopentadecanoylglycerol + UDP  (cytosol)
   Genes: g.3133.peg.1345 or g.3133.peg.1174

31. isopentadecanoyl-UDP-glucosyltransferase (diglucosyl)
   Monoglucosyl-1,2 diisopentadecanoylglycerol + UDPglucose <-> Diglucosyl-1,2 diisopentadecanoylglycerol + proton + UDP  (cytosol)
   Genes: g.3133.peg.1174 or g.3133.peg.1345

32. isopentadecanoyl-lipoteichoic acid synthesis (n=24), linked, unsubstituted
   24 CDPglycerol + Diglucosyl-1,2 diisopentadecanoylglycerol <-> 24 CMP + 24 proton + Isopentadecanoyllipoteichoic acid (n=24), linked, unsubstituted  (cytosol)
   Genes: g.3133.peg.3361 or g.3133.peg.2532 or g.3133.peg.2411 or g.3133.peg.3273

33. Isopentadecanoyl-lipoteichoic acid synthesis n=24 unlinked D-alanine substituted
   24 D-alanine + 24 ATP + Isopentadecanoyllipoteichoic acid (n=24), linked, unsubstituted -> 24 AMP + 24 Water + Isopentadecanoyllipoteichoic acid (n=24), linked, D-alanine substituted + 24 Diphosphate  (cytosol)
   Genes: g.3133.peg.512

34. isopentadecanoyl-lipoteichoic acid synthesis (n=24), linked, N-acetylglucosamine substituted
   Isopentadecanoyllipoteichoic acid (n=24), linked, unsubstituted + 24 UDP-N-acetyl-alpha-D-glucosamine(2-) <-> 24 proton + Isopentadecanoyllipoteichoic acid (n=24), linked, N-acetyl-D-glucosamine + 24 UDP  (cytosol)
   Genes: g.3133.peg.3303

35. isotetradecanoyl-UDP-glucosyltransferase (monoglucosyl)
   1,2-Diisotetradecanoyl-sn-glycerol + UDPglucose <-> proton + Monoglucosyl-1,2 diisotetradecanoylglycerol + UDP  (cytosol)
   Genes: g.3133.peg.1174 or g.3133.peg.1345

36. isotetradecanoyl-UDP-glucosyltransferase (diglucosyl)
   Monoglucosyl-1,2 diisotetradecanoylglycerol + UDPglucose <-> Diglucosyl-1,2 diisotetradecanoylglycerol + proton + UDP  (cytosol)
   Genes: g.3133.peg.1345 or g.3133.peg.1174

37. isotetradecanoyl-lipoteichoic acid synthesis (n=24), linked, unsubstituted
   24 CDPglycerol + Diglucosyl-1,2 diisotetradecanoylglycerol <-> 24 CMP + 24 proton + Isotetradecanoyllipoteichoic acid (n=24), linked, unsubstituted  (cytosol)
   Genes: g.3133.peg.3273 or g.3133.peg.2411 or g.3133.peg.3361 or g.3133.peg.2532

38. Isotetradecanoyl-lipoteichoic acid synthesis n=24 unlinked D-alanine substituted
   24 D-alanine + 24 ATP + Isotetradecanoyllipoteichoic acid (n=24), linked, unsubstituted -> 24 AMP + 24 Water + Isotetradecanoyllipoteichoic acid (n=24), linked, D-alanine substituted + 24 Diphosphate  (cytosol)
   Genes: g.3133.peg.512

39. isotetradecanoyl-lipoteichoic acid synthesis (n=24), linked, N-acetylglucosamine substituted
   Isotetradecanoyllipoteichoic acid (n=24), linked, unsubstituted + 24 UDP-N-acetyl-alpha-D-glucosamine(2-) <-> 24 proton + Isotetradecanoyllipoteichoic acid (n=24), linked, N-acetyl-D-glucosamine + 24 UDP  (cytosol)
   Genes: g.3133.peg.3303

40. isohexadecanoyl-UDP-glucosyltransferase (monoglucosyl)
   1,2-Diisohexadecanoyl-sn-glycerol + UDPglucose <-> proton + Monoglucosyl-1,2 diisohexadecanoylglycerol + UDP  (cytosol)
   Genes: g.3133.peg.1345 or g.3133.peg.1174

41. isohexadecanoyl-UDP-glucosyltransferase (diglucosyl)
   Monoglucosyl-1,2 diisohexadecanoylglycerol + UDPglucose <-> Diglucosyl-1,2 diisohexadecanoylglycerol + proton + UDP  (cytosol)
   Genes: g.3133.peg.1345 or g.3133.peg.1174

42. isohexadecanoyl-lipoteichoic acid synthesis (n=24), linked, unsubstituted
   24 CDPglycerol + Diglucosyl-1,2 diisohexadecanoylglycerol <-> 24 CMP + 24 proton + Isohexadecanoyllipoteichoic acid (n=24), linked, unsubstituted  (cytosol)
   Genes: g.3133.peg.2532 or g.3133.peg.3361 or g.3133.peg.2411 or g.3133.peg.3273

43. Isohexadecanoyl-lipoteichoic acid synthesis n=24 unlinked D-alanine substituted
   24 D-alanine + 24 ATP + Isohexadecanoyllipoteichoic acid (n=24), linked, unsubstituted -> 24 AMP + 24 Water + Isohexadecanoyllipoteichoic acid (n=24), linked, D-alanine substituted + 24 Diphosphate  (cytosol)
   Genes: g.3133.peg.512

44. isohexadecanoyl-lipoteichoic acid synthesis (n=24), linked, N-acetylglucosamine substituted
   Isohexadecanoyllipoteichoic acid (n=24), linked, unsubstituted + 24 UDP-N-acetyl-alpha-D-glucosamine(2-) <-> 24 proton + Isohexadecanoyllipoteichoic acid (n=24), linked, N-acetyl-D-glucosamine + 24 UDP  (cytosol)
   Genes: g.3133.peg.3303

45. Myristoyl-UDP-glucosyltransferase monoglucosyl
   1,2-Diacyl-sn-glycerol (ditetradecanoyl, n-C14:0) + UDPglucose <-> proton + Monoglucosyl-1,2 dimyristoylglycerol + UDP  (cytosol)
   Genes: g.3133.peg.1345 or g.3133.peg.1174

46. Myristoyl-UDP-glucosyltransferase diglucosyl
   Monoglucosyl-1,2 dimyristoylglycerol + UDPglucose <-> Diglucosyl-1,2 dimyristoylglycerol + proton + UDP  (cytosol)
   Genes: g.3133.peg.1345 or g.3133.peg.1174

47. myristoyl-lipoteichoic acid synthesis (n=24), linked, unsubstituted
   24 CDPglycerol + Diglucosyl-1,2 dimyristoylglycerol <-> 24 CMP + 24 proton + Myristoyllipoteichoic acid (n=24), linked, unsubstituted  (cytosol)
   Genes: g.3133.peg.2532 or g.3133.peg.3361 or g.3133.peg.2411 or g.3133.peg.3273

48. Myristoyl-lipoteichoic acid synthesis n=24 unlinked D-alanine substituted
   24 D-alanine + 24 ATP + Myristoyllipoteichoic acid (n=24), linked, unsubstituted -> 24 AMP + 24 Water + Myristoyllipoteichoic acid (n=24), linked, D-alanine substituted + 24 Diphosphate  (cytosol)
   Genes: g.3133.peg.512

49. myristoyl-lipoteichoic acid synthesis (n=24), linked, N-acetylglucosamine substituted
   Myristoyllipoteichoic acid (n=24), linked, unsubstituted + 24 UDP-N-acetyl-alpha-D-glucosamine(2-) <-> 24 proton + Myristoyllipoteichoic acid (n=24), linked, N-acetyl-D-glucosamine + 24 UDP  (cytosol)
   Genes: g.3133.peg.3303

50. phosphoglucosamine mutase, EC 5.4.2.10
   D-Glucosamine 1-phosphate <-> D-Glucosamine 6-phosphate  (cytosol)
   Genes: 743710.3.peg.3635

51. Palmitoyl-UDP-glucosyltransferase monoglucosyl
   1,2-Diacyl-sn-glycerol (dihexadecanoyl, n-C16:0) + UDPglucose <-> proton + Monoglucosyl-1,2 dipalmitoylglycerol + UDP  (cytosol)
   Genes: g.3133.peg.1345 or g.3133.peg.1174

52. Palmitoyl-UDP-glucosyltransferase diglucosyl
   Monoglucosyl-1,2 dipalmitoylglycerol + UDPglucose <-> Diglucosyl-1,2 dipalmitoylglycerol + proton + UDP  (cytosol)
   Genes: g.3133.peg.1174 or g.3133.peg.1345

53. palmitoyl-lipoteichoic acid synthesis (n=24), linked, unsubstituted
   24 CDPglycerol + Diglucosyl-1,2 dipalmitoylglycerol <-> 24 CMP + 24 proton + Palmitoyllipoteichoic acid (n=24), linked, unsubstituted  (cytosol)
   Genes: g.3133.peg.2532 or g.3133.peg.3361 or g.3133.peg.2411 or g.3133.peg.3273

54. Palmitoyl-lipoteichoic acid synthesis n=24 unlinked D-alanine substituted
   24 D-alanine + 24 ATP + Palmitoyllipoteichoic acid (n=24), linked, unsubstituted -> 24 AMP + 24 Water + Palmitoyllipoteichoic acid (n=24), linked, D-alanine substituted + 24 Diphosphate  (cytosol)
   Genes: g.3133.peg.512

55. palmitoyl-lipoteichoic acid synthesis (n=24), linked, N-acetylglucosamine substituted
   Palmitoyllipoteichoic acid (n=24), linked, unsubstituted + 24 UDP-N-acetyl-alpha-D-glucosamine(2-) <-> 24 proton + Palmitoyllipoteichoic acid (n=24), linked, N-acetyl-D-glucosamine + 24 UDP  (cytosol)
   Genes: g.3133.peg.3303

56. Stearoyl-glycerol-3-phosphate O-acyltransferase
   Glycerol 3-phosphate + Stearoyl-CoA (n-C18:0CoA) -> 1-octadecanoyl-sn-glycerol 3-phosphate + Coenzyme A  (cytosol)
   Genes: g.3133.peg.3690 and (g.3133.peg.1118 or g.3133.peg.1982)

57. Stearoyl-UDP-glucosyltransferase monoglucosyl
   1,2-Diacyl-sn-glycerol (dioctadecanoyl, n-C18:0) + UDPglucose -> proton + Monoglucosyl-1,2 distearoylglycerol + UDP  (cytosol)
   Genes: g.3133.peg.1345 or g.3133.peg.1174

58. Stearoyl-UDP-glucosyltransferase diglucosyl
   Monoglucosyl-1,2 distearoylglycerol + UDPglucose -> Diglucosyl-1,2 distearoylglycerol + proton + UDP  (cytosol)
   Genes: g.3133.peg.1174 or g.3133.peg.1345

59. stearoyl-lipoteichoic acid synthesis (n=24), linked, unsubstituted
   24 CDPglycerol + Diglucosyl-1,2 distearoylglycerol <-> 24 CMP + 24 proton + Stearoyllipoteichoic acid (n=24), linked, unsubstituted  (cytosol)
   Genes: g.3133.peg.3273 or g.3133.peg.3361 or g.3133.peg.2532 or g.3133.peg.2411

60. Stearoyl-lipoteichoic acsd synthesis n=24 linked glucose substituted
   Stearoyllipoteichoic acid (n=24), linked, unsubstituted + 24 UDPglucose <-> 24 proton + Stearoyllipoteichoic acid (n=24), linked, glucose substituted + 24 UDP  (cytosol)
   Genes: unknown gene

61. Stearoyl-lipoteichoic acid synthesis n=24 unlinked D-alanine substituted
   24 D-alanine + 24 ATP + Stearoyllipoteichoic acid (n=24), linked, unsubstituted -> 24 AMP + 24 Water + 24 Diphosphate + Stearoyllipoteichoic acid (n=24), linked, D-alanine substituted  (cytosol)
   Genes: g.3133.peg.512

62. stearoyl-lipoteichoic acid synthesis (n=24), linked, N-acetylglucosamine substituted
   Stearoyllipoteichoic acid (n=24), linked, unsubstituted + 24 UDP-N-acetyl-alpha-D-glucosamine(2-) <-> 24 proton + Stearoyllipoteichoic acid (n=24), linked, N-acetyl-D-glucosamine + 24 UDP  (cytosol)
   Genes: g.3133.peg.3303

63. Tetradecanoyl-CoA(myristoyl)-glycerol-3-phosphate O-acyltransferase
   Glycerol 3-phosphate + Tetradecanoyl-CoA (n-C14:0CoA) <-> 1-tetradecanoyl-sn-glycerol 3-phosphate + Coenzyme A  (cytosol)
   Genes: g.3133.peg.3690 and (g.3133.peg.1982 or g.3133.peg.1118)

64. DTDP-4-Dehydrorhamnose 3, 5-Epimerase, EC 5.1.3.13
   dTDP-4-dehydro-6-deoxy-alpha-D-glucose(2-) -> dTDP-4-dehydro-6-deoxy-L-mannose(2-)  (cytosol)
   Genes: g.3133.peg.4171

65. anteisopentadecanoyl-lipoteichoic acid synthesis (n=24), linked, unsubstituted
   24 CDPglycerol + Diglucosyl-1,2 dianteisopentadecanoylglycerol <-> Anteisopentadecanoyllipoteichoic acid (n=24), linked, unsubstituted + 24 CMP + 24 proton  (cytosol)
   Genes: g.3133.peg.3273 or g.3133.peg.2411 or g.3133.peg.3361 or g.3133.peg.2532

66. Anteisopentadecanoyl-lipoteichoic acid synthesis n=24 unlinked D-alanine substituted
   Anteisopentadecanoyllipoteichoic acid (n=24), linked, unsubstituted + 24 D-alanine + 24 ATP -> Anteisopentadecanoyllipoteichoic acid (n=24), linked, D-alanine substituted + 24 AMP + 24 Water + 24 Diphosphate  (cytosol)
   Genes: g.3133.peg.512

67. anteisopentadecanoyl-lipoteichoic acid synthesis (n=24), linked, N-acetylglucosamine substituted
   Anteisopentadecanoyllipoteichoic acid (n=24), linked, unsubstituted + 24 UDP-N-acetyl-alpha-D-glucosamine(2-) <-> Anteisopentadecanoyllipoteichoic acid (n=24), linked, N-acetyl-D-glucosamine + 24 proton + 24 UDP  (cytosol)
   Genes: g.3133.peg.3303

68. anteisoheptadecanoyl-lipoteichoic acid synthesis (n=24), linked, unsubstituted
   24 CDPglycerol + Diglucosyl-1,2 dianteisoheptadecanoylglycerol <-> Anteisoheptadecanoyllipoteichoic acid (n=24), linked, unsubstituted + 24 CMP + 24 proton  (cytosol)
   Genes: g.3133.peg.3361 or g.3133.peg.2532 or g.3133.peg.2411 or g.3133.peg.3273

69. Anteisoheptadecanoyl-lipoteichoic acid synthesis n=24 linked glucose substituted
   Anteisoheptadecanoyllipoteichoic acid (n=24), linked, unsubstituted + 24 UDPglucose <-> Anteisoheptadecanoyllipoteichoic acid (n=24), linked, glucose substituted + 24 proton + 24 UDP  (cytosol)
   Genes: unknown gene

70. Anteisoheptadecanoyl-lipoteichoic acid synthesis n=24 unlinked D-alanine substituted
   Anteisoheptadecanoyllipoteichoic acid (n=24), linked, unsubstituted + 24 D-alanine + 24 ATP -> Anteisoheptadecanoyllipoteichoic acid (n=24), linked, D-alanine substituted + 24 AMP + 24 Water + 24 Diphosphate  (cytosol)
   Genes: g.3133.peg.512

71. anteisoheptadecanoyl-lipoteichoic acid synthesis (n=24), linked, N-acetylglucosamine substituted
   Anteisoheptadecanoyllipoteichoic acid (n=24), linked, unsubstituted + 24 UDP-N-acetyl-alpha-D-glucosamine(2-) <-> Anteisoheptadecanoyllipoteichoic acid (n=24), linked, N-acetyl-D-glucosamine + 24 proton + 24 UDP  (cytosol)
   Genes: g.3133.peg.3303

72. UDP-N-acetylenolpyruvoylglucosamine reductase, EC 1.3.1.98
   proton + Nicotinamide adenine dinucleotide phosphate - reduced + UDP-N-acetyl-3-O-(1-carboxyvinyl)-D-glucosamine -> Nicotinamide adenine dinucleotide phosphate + UDP-N-acetylmuramate  (cytosol)
   Genes: g.3133.peg.1572

73. UDP-N-acetylmuramoyl-L-alanine synthetase, EC 6.3.2.8
   L-alanine + ATP + UDP-N-acetylmuramate -> ADP + proton + hydrogenphosphate + UDP-N-acetylmuramoyl-L-alanine  (cytosol)
   Genes: g.3133.peg.3894

74. UDP-N-acetylmuramoyl-L-alanyl-D-glutamate synthetase, EC 6.3.2.9
   ATP + D-Glutamate + UDP-N-acetylmuramoyl-L-alanine -> ADP + proton + hydrogenphosphate + UDP-N-acetylmuramoyl-L-alanyl-D-glutamate  (cytosol)
   Genes: g.3133.peg.1756

75. UDP-N-acetylmuramoyl-L-alanyl-D-glutamyl-meso-2,6-diaminopimelate synthetase, EC 6.3.2.13
   meso-2,6-Diaminoheptanedioate + ATP + UDP-N-acetylmuramoyl-L-alanyl-D-glutamate -> ADP + proton + hydrogenphosphate + UDP-N-acetylmuramoyl-L-alanyl-D-gamma-glutamyl-meso-2,6-diaminopimelate  (cytosol)
   Genes: g.3133.peg.1914

76. UDP-N-acetylmuramoyl-L-alanyl-D-glutamyl-meso-2,6-diaminopimeloyl-D-alanyl-D-alanine synthetase, EC 6.3.2.10
   D-Alanyl-D-alanine + ATP + UDP-N-acetylmuramoyl-L-alanyl-D-gamma-glutamyl-meso-2,6-diaminopimelate -> ADP + proton + hydrogenphosphate + UDP-N-acetylmuramoyl-L-alanyl-D-glutamyl-meso-2,6-diaminopimeloyl-D-alanyl-D-alanine  (cytosol)
   Genes: g.3133.peg.2997

77. Undecaprenyl diphosphate synthase, EC 2.5.1, 2.5.1.31, 2.5.1.
   Farnesyl diphosphate + 8 Isopentenyl diphosphate -> 8 Diphosphate + Undecaprenyl diphosphate  (cytosol)
   Genes: g.3133.peg.1012

Genes: g.3133.peg.3303, g.3133.peg.865, g.3133.peg.39, g.3133.peg.987, g.3133.peg.512, g.3133.peg.1908, g.3133.peg.3880, g.3133.peg.2411, g.3133.peg.2532, g.3133.peg.3361, g.3133.peg.3273, g.3133.peg.2810, g.3133.peg.1436, 743710.3.peg.4137, g.3133.peg.2104, g.3133.peg.3690, g.3133.peg.1982, g.3133.peg.1118, g.3133.peg.1345, g.3133.peg.1174, g.3133.peg.1451, g.3133.peg.2531, g.3133.peg.59, 743710.3.peg.3635, g.3133.peg.4171, g.3133.peg.2433, g.3133.peg.3201, g.3133.peg.2110, g.3133.peg.3295, g.3133.peg.3093, g.3133.peg.3276, g.3133.peg.3202, g.3133.peg.3158, g.3133.peg.3074, g.3133.peg.3827, g.3133.peg.3138, g.3133.peg.1914, g.3133.peg.1474, g.3133.peg.1756, g.3133.peg.3894, g.3133.peg.1572, g.3133.peg.596, g.3133.peg.1012, g.3133.peg.2997

Subsystem: Cell wall biosynthesis